ROS detoxification in Staphylococcus aureus M1320
Subsystem of AGORA2 Staphylococcus aureus M1320, a genome-scale metabolic model of Staphylococcus aureus M1320, version 2.01. It holds 3 reactions and 8 genes.

reaction | equation | compartment | EC | gene rule | PMID
Superoxide Dismutase | 2 H+ + 2 superoxide → Hydrogen peroxide + O2 | cytosol | 1.15.1.1 | (U7Q_RS09275 or U7Q_RS15850) or (U7Q_RS09275 or U7Q_RS15850) | -
hydrogen peroxide reductase (thioredoxin) | Hydrogen peroxide + Reduced thioredoxin → 2 H2O + Oxidized thioredoxin | cytosol | 1.11.1.7 | U7Q_RS07265 or U7Q_RS05715 or U7Q_RS05745 or U7Q_RS14375 or U7Q_RS11380 | -
Hydrogen-Peroxide:Hydrogen-Peroxide Oxidoreductase Ec:1.11.1.6 | 2 Hydrogen peroxide → 2 H2O + O2 | cytosol | 1.11.1.6 | U7Q_RS08220 | -

Genes: U7Q_RS09275, U7Q_RS15850, U7Q_RS07265, U7Q_RS05715, U7Q_RS05745, U7Q_RS14375, U7Q_RS11380, U7Q_RS08220